# Lysine biosynthesis - Chlamydia trachomatis RC-L2(s)/46
KEGG pathway ctry00300
Organism: Chlamydia trachomatis RC-L2(s)/46 (Prokaryotes > Bacteria > Chlamydiota > Chlamydia)
The steps and any description are KEGG's general ones. This genome's genes are matched to them by orthology.
Class: Metabolism > Amino acid metabolism

Lysine biosynthesis, DAP aminotransferase pathway, aspartate => lysine (module M00527, partly present)
1) L-Aspartate => 4-Phospho-L-aspartate. ATP + L-Aspartate <=> ADP + 4-Phospho-L-aspartate (R00480, EC 2.7.2.4). Catalysed by aspartate kinase: CTRC46_01895.
2) 4-Phospho-L-aspartate => L-Aspartate 4-semialdehyde. L-Aspartate 4-semialdehyde + Orthophosphate + NADP+ <=> 4-Phospho-L-aspartate + NADPH + H+ (R02291, EC 1.2.1.11). Catalysed by aspartate-semialdehyde dehydrogenase: CTRC46_01900.
3) L-Aspartate 4-semialdehyde => (2S,4S)-4-Hydroxy-2,3,4,5-tetrahydrodipicolinate. L-Aspartate 4-semialdehyde + Pyruvate <=> (2S,4S)-4-Hydroxy-2,3,4,5-tetrahydrodipicolinate + H2O (R10147, EC 4.3.3.7). Catalysed by 4-hydroxy-tetrahydrodipicolinate synthase: CTRC46_01890.
4) (2S,4S)-4-Hydroxy-2,3,4,5-tetrahydrodipicolinate => 2,3,4,5-Tetrahydrodipicolinate. 2,3,4,5-Tetrahydrodipicolinate + NAD+ + H2O <=> (2S,4S)-4-Hydroxy-2,3,4,5-tetrahydrodipicolinate + NADH + H+ (R04198, EC 1.17.1.8). Catalysed by 4-hydroxy-tetrahydrodipicolinate reductase: CTRC46_01905. Alternatively: 2,3,4,5-Tetrahydrodipicolinate + NADP+ + H2O <=> (2S,4S)-4-Hydroxy-2,3,4,5-tetrahydrodipicolinate + NADPH + H+ (R04199, EC 1.17.1.8). Catalysed by 4-hydroxy-tetrahydrodipicolinate reductase: CTRC46_01905.
5) 2,3,4,5-Tetrahydrodipicolinate <=> LL-2,6-Diaminoheptanedioate. LL-2,6-Diaminoheptanedioate + 2-Oxoglutarate <=> 2,3,4,5-Tetrahydrodipicolinate + L-Glutamate + H2O (R07613, EC 2.6.1.83). Catalysed by LL-diaminopimelate aminotransferase: CTRC46_02040.
6) LL-2,6-Diaminoheptanedioate <=> meso-2,6-Diaminoheptanedioate (R02735, EC 5.1.1.7). Catalysed by diaminopimelate epimerase: dapF (CTRC46_02250).
7) meso-2,6-Diaminoheptanedioate => L-Lysine. Reaction R00451. No gene is listed for this step.

Further reactions
meso-2,6-Diaminoheptanedioate => UDP-N-acetylmuramoyl-L-alanyl-gamma-D-glutamyl-meso-2,6-diaminopimelate. ATP + UDP-N-acetylmuramoyl-L-alanyl-D-glutamate + meso-2,6-Diaminoheptanedioate <=> ADP + Orthophosphate + UDP-N-acetylmuramoyl-L-alanyl-gamma-D-glutamyl-meso-2,6-diaminopimelate (R02788, EC 6.3.2.13). Catalysed by UDP-N-acetylmuramoyl-L-alanyl-D-glutamate--2,6-diaminopimelate ligase: murE (CTRC46_01385).
UDP-N-acetylmuramoyl-L-alanyl-gamma-D-glutamyl-meso-2,6-diaminopimelate => UDP-N-acetylmuramoyl-L-alanyl-D-glutamyl-6-carboxy-L-lysyl-D-alanyl-D-alanine. ATP + UDP-N-acetylmuramoyl-L-alanyl-gamma-D-glutamyl-meso-2,6-diaminopimelate + D-Alanyl-D-alanine <=> ADP + Orthophosphate + UDP-N-acetylmuramoyl-L-alanyl-D-glutamyl-6-carboxy-L-lysyl-D-alanyl-D-alanine (R04617, EC 6.3.2.10). Catalysed by UDP-N-acetylmuramoyl-tripeptide--D-alanyl-D-alanine ligase: CTRC46_04020.
